One subsystem of 17428 (SBRG/Pseudomonas_putida_GEMs), a genome-scale metabolic model of an organism or community that the file does not name: 3 reactions.
The model file names no subsystems; reactions are grouped by the subsystem or pathway that their identifiers have in BiGG, VMH, KEGG or MetaCyc, so a group may be only a fragment of its pathway.

reaction | equation | compartment | EC | gene rule | PMID
2 hydroxybutyrate cotransport with proton | 2 Hydroxybutyrate [extracellular space] + H+ [extracellular space] ⇌ 2 Hydroxybutyrate [cytosol] + H+ [cytosol] | several | - | - | -
L sorbose reversible transport | L Sorbose [extracellular space] ⇌ L Sorbose [cytosol] | several | - | - | -
D xylose reversible transport | D-Xylose [extracellular space] ⇌ D-Xylose [cytosol] | several | - | - | -

Subsystem: Transport, extracellular